L_lactis_3A (DriesClose/Validation-PaRMMoSaHN): 10-cis-heptadecenoyl-CoA degradation (yeast)
Organism: an organism or community that the file does not name
19 reactions and 2 genes.

1. Succinyl-CoA:acetyl-CoA C-acyltransferase, EC 2.3.1.9, 2.3.1.16
   CoA + 3-Oxoadipyl-CoA → Acetyl-CoA + Succinyl-CoA  (cytosol)
   Genes: EABAIN_08110 or EABAIN_09725

2. acetyl-CoA:propanoyl-CoA 2-C-acetyltransferase, EC 2.3.1.9, 2.3.1.16
   Acetyl-CoA + Propionyl-CoA ⇌ CoA + 2-Methylacetoacetyl-CoA  (cytosol)
   Genes: EABAIN_08110 or EABAIN_09725

3. butanoyl-CoA:acetyl-CoA C-butanoyltransferase, EC 2.3.1.9, 2.3.1.16
   Acetyl-CoA + Butyryl-CoA ⇌ CoA + 3-Oxohexanoyl-CoA  (cytosol)
   Genes: EABAIN_08110 or EABAIN_09725

4. Octanoyl-CoA:acetyl-CoA C-acyltransferase, EC 2.3.1.9, 2.3.1.16
   Acetyl-CoA + Octanoyl-CoA ⇌ CoA + 3-Oxodecanoyl-CoA  (cytosol)
   Genes: EABAIN_08110 or EABAIN_09725

5. myristoyl-CoA:acetylCoA C-myristoyltransferase, EC 2.3.1.9, 2.3.1.16
   Acetyl-CoA + Myristoyl-CoA ⇌ CoA + 3-Oxopalmitoyl-CoA  (cytosol)
   Genes: EABAIN_08110 or EABAIN_09725

6. Decanoyl-CoA:acetyl-CoA C-acyltransferase, EC 2.3.1.9, 2.3.1.16
   Acetyl-CoA + Decanoyl-CoA ⇌ CoA + 3-Oxododecanoyl-CoA  (cytosol)
   Genes: EABAIN_08110 or EABAIN_09725

7. Hexanoyl-CoA:acetyl-CoA C-acyltransferase, EC 2.3.1.9, 2.3.1.16
   Acetyl-CoA + Hexanoyl-CoA ⇌ CoA + 3-Oxooctanoyl-CoA  (cytosol)
   Genes: EABAIN_08110 or EABAIN_09725

8. rxn03796, EC 2.3.1.9, 2.3.1.16
   CoA + Benzoyl acetyl-CoA ⇌ H+ + Acetyl-CoA + Benzoyl-CoA  (cytosol)
   Genes: EABAIN_08110 or EABAIN_09725

9. Acyl-CoA:acetyl-CoA C-acyltransferase, EC 2.3.1.9, 2.3.1.16
   Acetyl-CoA + Acyl-CoA ⇌ CoA + 3-Oxoacyl-CoA  (cytosol)
   Genes: EABAIN_08110 or EABAIN_09725

10. Lauroyl-CoA:acetyl-CoA C-acyltransferase, EC 2.3.1.9, 2.3.1.16
   Acetyl-CoA + Lauroyl-CoA ⇌ CoA + 3-Oxotetradecanoyl-CoA  (cytosol)
   Genes: EABAIN_08110 or EABAIN_09725

11. rxn07681, EC 2.3.1.9, 2.3.1.16
   Acetyl-CoA + OPC6-CoA ⇌ CoA + 3-Oxo-OPC8-CoA  (cytosol)
   Genes: EABAIN_08110 or EABAIN_09725

12. rxn07685, EC 2.3.1.9, 2.3.1.16
   Acetyl-CoA + OPC4-CoA ⇌ CoA + 3-Oxo-OPC6-CoA  (cytosol)
   Genes: EABAIN_08110 or EABAIN_09725

13. rxn07689, EC 2.3.1.9, 2.3.1.16
   Acetyl-CoA + (+)-7-Isojasmonic acid CoA ⇌ CoA + 3-Oxo-OPC4-CoA  (cytosol)
   Genes: EABAIN_08110 or EABAIN_09725

14. rxn07727, EC 2.3.1.9, 2.3.1.16
   Acetyl-CoA + (4Z,7Z,10Z,13Z,16Z,19Z)-Docosahexaenoyl-CoA ⇌ CoA + (6Z,9Z,12Z,15Z,18Z,21Z)-3-Oxotetracosahexa-6,9,12,15,18,21-enoyl-CoA  (cytosol)
   Genes: EABAIN_08110 or EABAIN_09725

15. rxn07743, EC 2.3.1.9, 2.3.1.16
   Acetyl-CoA + (4Z,7Z,10Z,13Z,16Z)-Docosapentaenoyl-CoA ⇌ CoA + (6Z,9Z,12Z,15Z,18Z)-3-Oxotetracosapenta-6,9,12,15,18-enoyl-CoA  (cytosol)
   Genes: EABAIN_08110 or EABAIN_09725

16. 7-methyl-3-oxo-6-octenoyl-CoA:acetyl-CoA C-acyltransferase, EC 2.3.1.9, 2.3.1.16
   CoA + 7-Methyl-3-oxo-6-octenoyl-CoA ⇌ Acetyl-CoA + 5-Methylhex-4-enoyl-CoA  (cytosol)
   Genes: EABAIN_08110 or EABAIN_09725

17. 3-methylcrotonyl-CoA:acetyl-CoA C-acyltransferase, EC 2.3.1.9, 2.3.1.16
   CoA + 5-Methyl-3-oxo-4-hexenoyl-CoA ⇌ H+ + Acetyl-CoA + Dimethylacryloyl-CoA  (cytosol)
   Genes: EABAIN_08110 or EABAIN_09725

18. acetyl-CoA C-acyltransferase, putative / 3-ketoacyl-CoA thiolase, putative, EC 2.3.1.9, 2.3.1.16
   CoA + 3alpha,7alpha-Dihydroxy-5beta-24-oxocholestanoyl-CoA → Propionyl-CoA + Chenodeoxyglycocholoyl-CoA  (cytosol)
   Genes: EABAIN_08110 or EABAIN_09725

19. 3-ketoacyl-CoA thiolase, EC 2.3.1.9, 2.3.1.16
   CoA + 3-Oxostearoyl-CoA → H+ + Acetyl-CoA + Palmitoyl-CoA  (cytosol)
   Genes: EABAIN_08110 or EABAIN_09725

Genes: EABAIN_08110, EABAIN_09725